model_modified (SysBioChalmers/EnzymeConstrained_humanModels): Biopterin metabolism
Organism: Homo sapiens
24 reactions and 6 genes.

1. HMR_4160, EC 3.5.4.16
   GTP + H2O → 6-[(1S,2R)-1,2-dihydroxy-3-triphosphooxypropyl]-7,8-dihydropterin + formate + H+  (cytosol)
   Genes: GCH1
   Evidence: PMID 10727395

2. HMR_4163, EC 4.2.3.12
   6-[(1S,2R)-1,2-dihydroxy-3-triphosphooxypropyl]-7,8-dihydropterin → 6-pyruvoyltetrahydropterin + triphosphate  (cytosol)
   Genes: PTS
   Evidence: PMID 7493990

3. HMR_4165, EC 1.1.1.153
   6-pyruvoyltetrahydropterin + 2 H+ + 2 NADPH ⇌ 2 NADP+ + tetrahydrobiopterin  (cytosol)
   Genes: SPR

4. HMR_4523, EC 1.5.1.34
   dihydrobiopterin + H+ + NADPH ⇌ NADP+ + tetrahydrobiopterin  (cytosol)
   Genes: QDPR
   Evidence: PMID 7317032

5. HMR_4166, EC 1.1.1.153, 1.1.1.220
   6-pyruvoyltetrahydropterin + H+ + NADPH → 6-lactoyl-5,6,7,8-tetrahydropterin + NADP+  (cytosol)
   Genes: SPR
   Evidence: PMID 1883349, 2511841

6. HMR_4167, EC 1.1.1.153
   6-lactoyl-5,6,7,8-tetrahydropterin + H+ + NADPH → NADP+ + tetrahydrobiopterin  (cytosol)
   Genes: SPR
   Evidence: PMID 1883349

7. HMR_4817, EC 3.5.4.16
   2,5-diamino-6-(5-triphosphoryl-3,4-trihydroxy-2-oxopentyl)-amino-4-oxopyrimidine ⇌ 6-[(1S,2R)-1,2-dihydroxy-3-triphosphooxypropyl]-7,8-dihydropterin + H2O  (cytosol)
   Genes: GCH1
   Evidence: PMID 10727395

8. HMR_4833, EC 3.5.4.16
   2,5-diaminopyrimidine nucleoside triphosphate + formate + H+ ⇌ formamidopyrimidine nucleoside triphosphate + H2O  (cytosol)
   Genes: GCH1
   Evidence: PMID 10727395

9. HMR_4162, EC 3.5.4.16
   GTP + H2O → 6-[(1S,2R)-1,2-dihydroxy-3-triphosphooxypropyl]-7,8-dihydropterin + formate + H+  (nucleus)
   Genes: GCH1
   Evidence: PMID 10727395

10. HMR_4818, EC 3.5.4.16
   2,5-diamino-6-(5-triphosphoryl-3,4-trihydroxy-2-oxopentyl)-amino-4-oxopyrimidine ⇌ 6-[(1S,2R)-1,2-dihydroxy-3-triphosphooxypropyl]-7,8-dihydropterin + H2O  (nucleus)
   Genes: GCH1
   Evidence: PMID 10727395

11. HMR_8738, EC 4.2.3.12
   6-[(1S,2R)-1,2-dihydroxy-3-triphosphooxypropyl]-7,8-dihydropterin → 6-pyruvoyltetrahydropterin + triphosphate  (nucleus)
   Genes: PTS

12. HMR_8739, EC 1.1.1.153
   6-pyruvoyltetrahydropterin + 2 H+ + 2 NADPH → 2 NADP+ + tetrahydrobiopterin  (nucleus)
   Genes: SPR

13. HMR_4834, EC 3.5.4.16
   2,5-diaminopyrimidine nucleoside triphosphate + formate + H+ ⇌ formamidopyrimidine nucleoside triphosphate + H2O  (nucleus)
   Genes: GCH1
   Evidence: PMID 10727395

14. HMR_4169, EC 3.5.4.16
   GTP + H2O → formamidopyrimidine nucleoside triphosphate  (cytosol)
   Genes: GCH1
   Evidence: PMID 10727395

15. HMR_4170, EC 3.5.4.16
   GTP + H2O → formamidopyrimidine nucleoside triphosphate  (nucleus)
   Genes: GCH1
   Evidence: PMID 10727395

16. HMR_4539, EC 4.2.1.96
   4alpha-hydroxytetrahydrobiopterin ⇌ H2O + O2-4a-cyclic-tetrahydrobiopterin  (cytosol)
   Genes: PCBD2 or PCBD1
   Evidence: PMID 10727395, 8921004

17. HMR_4541, EC 4.2.1.96
   O2-4a-cyclic-tetrahydrobiopterin ⇌ quinonoid dihydrobiopterin  (cytosol)
   Genes: PCBD2 or PCBD1

18. HMR_4543, EC 4.2.1.96
   4alpha-hydroxytetrahydrobiopterin ⇌ H2O + quinonoid dihydrobiopterin  (cytosol)
   Genes: PCBD2 or PCBD1
   Evidence: PMID 1988938, 1355046, 10727395

19. HMR_4540, EC 4.2.1.96
   4alpha-hydroxytetrahydrobiopterin ⇌ H2O + O2-4a-cyclic-tetrahydrobiopterin  (nucleus)
   Genes: PCBD2 or PCBD1
   Evidence: PMID 10727395, 8921004

20. HMR_4542, EC 4.2.1.96
   O2-4a-cyclic-tetrahydrobiopterin ⇌ quinonoid dihydrobiopterin  (nucleus)
   Genes: PCBD2 or PCBD1
   Evidence: PMID 8921004

21. HMR_4544, EC 4.2.1.96
   4alpha-hydroxytetrahydrobiopterin ⇌ H2O + quinonoid dihydrobiopterin  (nucleus)
   Genes: PCBD2 or PCBD1
   Evidence: PMID 1988938, 1355046, 10727395

22. HMR_4835, EC 3.5.4.16
   2,5-diamino-6-(5-triphosphoryl-3,4-trihydroxy-2-oxopentyl)-amino-4-oxopyrimidine ⇌ 2,5-diaminopyrimidine nucleoside triphosphate  (cytosol)
   Genes: GCH1
   Evidence: PMID 10727395

23. HMR_4836, EC 3.5.4.16
   2,5-diamino-6-(5-triphosphoryl-3,4-trihydroxy-2-oxopentyl)-amino-4-oxopyrimidine ⇌ 2,5-diaminopyrimidine nucleoside triphosphate  (nucleus)
   Genes: GCH1
   Evidence: PMID 10727395

24. HMR_8538, EC 4.2.1.96
   4alpha-hydroxytetrahydrobiopterin → dihydrobiopterin + H2O  (cytosol)
   Genes: PCBD2 or PCBD1

Genes: GCH1, PTS, SPR, QDPR, PCBD2, PCBD1